One subsystem of Gut microbiome atlas model msp_0133, a genome-scale metabolic model of Coprococcus sp. 2789STDY5608819 / [Clostridium] sp. CAG:264 (metagenomic species pangenome msp_0133): 14 reactions.
The model file names no subsystems; reactions are grouped by the subsystem or pathway that their identifiers have in BiGG, VMH, KEGG or MetaCyc, so a group may be only a fragment of its pathway.

- ATP + D-Ribose => ADP + ribose-5-phosphate in the cytosol. ATP:D-ribose 5-phosphotransferase (EC 2.7.1.15), no gene assigned.
- ATP + ribose-5-phosphate => AMP + PRPP in the cytosol. ATP:D-ribose-5-phosphate pyrophosphotransferase (EC 2.7.6.1), no gene assigned.
- ribose-5-phosphate <=> D-Ribulose5-phosphate in the cytosol. D-Ribose-5-phosphate ketol-isomerase (EC 5.3.1.6), no gene assigned.
- NADP + 6-Phospho-D-gluconate <=> NADPH + CO2 + D-Ribulose5-phosphate in the cytosol. 6-Phospho-D-gluconate:NADP+ 2-oxidoreductase (decarboxylating) (EC 1.1.1.44), no gene assigned.
- D-Ribulose5-phosphate <=> D-Xylulose5-phosphate in the cytosol. D-Ribulose-5-phosphate 3-epimerase (EC 5.1.3.1), no gene assigned.
- Ribose 1-phosphate <=> ribose-5-phosphate in the cytosol. D-Ribose 1,5-phosphomutase (EC 5.4.2.2, 5.4.2.7), no gene assigned.
- ATP + 2-keto-3-deoxygluconate => ADP + 2-Keto-3-deoxy-6-phosphogluconate in the cytosol. ATP:2-dehydro-3-deoxy-D-gluconate 6-phosphotransferase (EC 2.7.1.45), no gene assigned.
- 2-Keto-3-deoxy-6-phosphogluconate <=> Pyruvate + Glyceraldehyde3-phosphate in the cytosol. 2-dehydro-3-deoxy-D-gluconate-6-phosphate (EC 4.1.2.14), no gene assigned.
- deoxyribose-5-phosphate <=> Acetaldehyde + Glyceraldehyde3-phosphate in the cytosol. 2-Deoxy-D-ribose-5-phosphate acetaldehyde-lyase (EC 4.1.2.4), no gene assigned.
- Glyceraldehyde3-phosphate + Sedoheptulose7-phosphate => ribose-5-phosphate + D-Xylulose5-phosphate in the cytosol. Sedoheptulose-7-phosphate:D-glyceraldehyde-3-phosphate (EC 2.2.1.1), no gene assigned.
- Glyceraldehyde3-phosphate + Sedoheptulose7-phosphate <=> D-fructose-6-phosphate + D-Erythrose4-phosphate in the cytosol. Sedoheptulose-7-phosphate:D-glyceraldehyde-3-phosphate (EC 2.2.1.2), no gene assigned.
- deoxyribose-1-phosphate <=> deoxyribose-5-phosphate in the cytosol. 2-Deoxy-D-ribose 1-phosphate 1,5-phosphomutase (EC 5.4.2.7), no gene assigned.
- ADP + deoxyribose-5-phosphate <=> ATP + Thyminose in the cytosol. Deoxyribokinase (EC 2.7.1.15), no gene assigned.
- ATP + Glycerate => ADP + 2-Phospho-D-glycerate in the cytosol. glycerate kinase (EC 2.7.1.31), no gene assigned.

Subsystem: Pentose phosphate pathway